Organism: Rattus norvegicus
Category: Metabolic

## Summary
A triglyceride (TG, triacylglycerol, TAG, or triacylglyceride) is an ester derived from glycerol and three fatty acids. Triglycerides are the main constituents of body fat in humans and other animals, as well as vegetable fat. They are also present in the blood to enable the bidirectional transference of adipose fat and blood glucose from the liver, and are a major component of human skin oils (Wikipedia). De novo biosynthesis of triglycerides is also known as the phosphatidic acid pathway, and it is mainly associated with the liver and adipose tissue. All membrane-localized enzymes are coloured dark green in the image. First, dihydroxyacetone phosphate (or glycerone phosphate) from glycolysis is used by the cytosolic enzyme glycerol-3-phosphate dehydrogenase [NAD(+)] to synthesize sn-glycerol 3-phosphate. Second, the mitochondrial outer membrane enzyme glycerol-3-phosphate acyltransferase esterifies an acyl-group to the sn-1 position of sn-glycerol 3-phosphate to form 1-acyl-sn-glycerol 3-phosphate (lysophosphatidic acid or LPA). The next three steps are localized to the endoplasmic reticulum membrane. The enzyme 1-acyl-sn-glycerol-3-phosphate acyltransferase converts LPA into phosphatidic acid (1,2-diacyl-sn-glycerol 3-phosphate) by esterifying an acyl-group to the sn-2 position of the glycerol backbone. Next, magnesium-dependent phosphatidate phosphatase catalyzes the conversion of phosphatidic acid into diacylglycerol. Last, the enzyme diacylglycerol O-acyltransferase synthesizes triacylglycerol from diacylglycerol and a fatty acyl-CoA.

## Proteins
Glycerol-3-phosphate dehydrogenase [NAD(+)] (Gpd1l, D3ZAP9); Glycerol-3-phosphate acyltransferase 2, mitochondrial (Gpat2, D3ZI76); 1-acylglycerol-3-phosphate O-acyltransferase 1; Lipin 2; Diacylglycerol O-acyltransferase 1 (Dgat1, Q9ERM3)

## Metabolites
Clupanodonoyl-CoA; Coenzyme A; DG(18:1(11Z)/22:5(7Z,10Z,13Z,16Z,19Z)/0:0); Dihydroxyacetone phosphate; Glycerol 3-phosphate; Hydrogen Ion; LPA(18:1(11Z)/0:0); NAD; NADH; Nervonoyl-CoA; PA(18:1(11Z)/22:5(7Z,10Z,13Z,16Z,19Z)); Phosphate; TG(18:1(11Z)/22:5(7Z,10Z,13Z,16Z,19Z)/24:1(15Z)); Water; cis-Vaccenoyl-CoA

## Reactions
1. NADH + Dihydroxyacetone phosphate + Hydrogen Ion => NAD + Glycerol 3-phosphate; enzyme: Glycerol-3-phosphate dehydrogenase [NAD(+)], cytoplasmic (Gpd1l)
2. Glycerol 3-phosphate + cis-Vaccenoyl-CoA => Coenzyme A + LPA(18:1(11Z)/0:0); enzyme: Glycerol-3-phosphate acyltransferase 2, mitochondrial (Gpat2)
3. Transport: LPA(18:1(11Z)/0:0) [Mitochondrial Outer Membrane] => LPA(18:1(11Z)/0:0) [Endoplasmic Reticulum Membrane]
4. Clupanodonoyl-CoA + LPA(18:1(11Z)/0:0) => Coenzyme A + PA(18:1(11Z)/22:5(7Z,10Z,13Z,16Z,19Z)); enzyme: 1-acylglycerol-3-phosphate O-acyltransferase 1
5. Water + PA(18:1(11Z)/22:5(7Z,10Z,13Z,16Z,19Z)) => DG(18:1(11Z)/22:5(7Z,10Z,13Z,16Z,19Z)/0:0) + Phosphate; enzyme: Lipin 2
6. Nervonoyl-CoA + DG(18:1(11Z)/22:5(7Z,10Z,13Z,16Z,19Z)/0:0) => Coenzyme A + TG(18:1(11Z)/22:5(7Z,10Z,13Z,16Z,19Z)/24:1(15Z)); enzyme: Diacylglycerol O-acyltransferase (Dgat1)

## Linked pathways
Glycolysis via Dihydroxyacetone phosphate

Pathway: De Novo Triacylglycerol Biosynthesis TG(18:1(11Z)/22:5(7Z,10Z,13Z,16Z,19Z)/24:1(15Z)) (SMP0090390, PW091410)